bin_7_acI-B2_SEED_model (celawson87/reverseEcology): Terpenoid backbone biosynthesis
Organism: an organism or community that the file does not name
11 reactions and 10 genes.
The model file names no subsystems; reactions are grouped by the subsystem or pathway that their identifiers have in BiGG, VMH, KEGG or MetaCyc, so a group may be only a fragment of its pathway.

1. ATP: 4-(Cytidine 5'-diphospho)-2-C-methyl-D-erythritol (rxn03908_c0), EC 2.7.1.148
   4--cytidine5-diphospho-2-C-methyl-D-erythritol + ATP <-> 2-phospho-4--cytidine5-diphospho-2-C-methyl-D-erythritol + ADP  (cytosol_0)
   Genes: kb|g.261695.CDS.724

2. 2-Phospho-4-(cytidine 5'-diphospho)-2-C-methyl-D-erythritol (rxn03910_c0), EC 4.6.1.12
   2-phospho-4--cytidine5-diphospho-2-C-methyl-D-erythritol <-> 2-C-methyl-D-erythritol2-4-cyclodiphosphate + CMP  (cytosol_0)
   Genes: kb|g.261695.CDS.587

3. isopentenyl-diphosphate:NAD(P)+ oxidoreductase (rxn04113_c0), EC 1.17.1.2
   H+ + 1-Hydroxy-2-methyl-2-butenyl 4-diphosphate + NADPH -> Isopentenyldiphosphate + NADP + H2O  (cytosol_0)
   Genes: kb|g.261695.CDS.1184

4. trans,trans-Farnesyl-diphosphate:isopentenyl-diphosphate (rxn01486_c0), EC 2.5.1.29
   Isopentenyldiphosphate + Farnesyldiphosphate -> Geranylgeranyl diphosphate + PPi  (cytosol_0)
   Genes: kb|g.261695.CDS.1353 or kb|g.261695.CDS.49

5. di-trans,poly-cis-Decaprenyl-diphosphate:isopentenyl-diphosphate (rxn04308_c0), EC 2.5.1.31
   7 Isopentenyldiphosphate + trans,trans,cis-Geranylgeranyl diphosphate -> Bactoprenyl diphosphate + 7 PPi  (cytosol_0)
   Genes: kb|g.261695.CDS.800 or kb|g.261695.CDS.1441 or kb|g.261695.CDS.1985 or kb|g.261695.CDS.907

6. Geranyl-diphosphate:isopentenyl-diphosphate geranyltrans-transferase (rxn01466_c0), EC 2.5.1.1
   Isopentenyldiphosphate + Geranyldiphosphate -> PPi + Farnesyldiphosphate  (cytosol_0)
   Genes: (kb|g.261695.CDS.1353 or kb|g.261695.CDS.49) and (kb|g.261695.CDS.1353 or kb|g.261695.CDS.49) and unknown gene and (kb|g.261695.CDS.1353 or kb|g.261695.CDS.49)

7. Dimethylallyl-diphosphate:isopentenyl-diphosphate (rxn01213_c0), EC 2.5.1.1
   Isopentenyldiphosphate + DMAPP -> PPi + Geranyldiphosphate  (cytosol_0)
   Genes: (kb|g.261695.CDS.1353 or kb|g.261695.CDS.49) and (kb|g.261695.CDS.1353 or kb|g.261695.CDS.49) and unknown gene and (kb|g.261695.CDS.1353 or kb|g.261695.CDS.49)

8. dimethyallyl diphosphate:NADP+ oxidoreductase (rxn04996_c0), EC 1.17.1.2
   H+ + 1-Hydroxy-2-methyl-2-butenyl 4-diphosphate + NADPH -> NADP + H2O + DMAPP  (cytosol_0)
   Genes: kb|g.261695.CDS.1184

9. 1-Deoxy-D-xylulose-5-phosphate isomeroreductase (rxn03958_c0), EC 1.1.1.267
   NADP + 2-C-methyl-D-erythritol4-phosphate <-> H+ + 1-deoxy-D-xylulose5-phosphate + NADPH  (cytosol_0)
   Genes: kb|g.261695.CDS.395

10. 1-hydroxy-2-methyl-2-(E)-butenyl 4-diphosphate reductase (ipdp) (rxn08756_c0), EC 1.17.1.2
   H+ + NADH + 1-Hydroxy-2-methyl-2-butenyl 4-diphosphate -> Isopentenyldiphosphate + H2O + NAD  (cytosol_0)
   Genes: kb|g.261695.CDS.1184

11. 1-hydroxy-2-methyl-2-(E)-butenyl 4-diphosphate reductase (dmpp) (rxn08352_c0), EC 1.17.1.2
   H+ + NADH + 1-Hydroxy-2-methyl-2-butenyl 4-diphosphate -> H2O + NAD + DMAPP  (cytosol_0)
   Genes: kb|g.261695.CDS.1184